A KEGG organism pathway
Organism: Methylobacterium radiodurans (Prokaryotes > Bacteria > Alphaproteobacteria > Methylobacterium) (part 3 of 8)
Genes are placed on KEGG's reference pathway by orthology. The organism may not use every step.

[Reaction sequence 27]
(4) ADP <=> ATP. ATP + NDP <=> ADP + Nucleoside triphosphate (R00331, EC 2.7.4.6). Catalysed by nucleoside-diphosphate kinase: DK427_21830.

[Reaction sequence 28]
(1) Tetrahydrofolate <=> 5,10-Methylenetetrahydrofolate. Reaction R00945 (glyA), as in step 1 of reaction sequence 10.
(2) 5,10-Methylenetetrahydrofolate <=> 5,10-Methenyltetrahydrofolate. 5,10-Methylenetetrahydrofolate + NADP+ <=> 5,10-Methenyltetrahydrofolate + NADPH (R01220, EC 1.5.1.5). Catalysed by methylenetetrahydrofolate/methylenetetrahydromethanopterin dehydrogenase (NADP+): DK427_15530.
(3) 5,10-Methenyltetrahydrofolate <=> 10-Formyltetrahydrofolate. 5,10-Methenyltetrahydrofolate + H2O <=> 10-Formyltetrahydrofolate + H+ (R01655, EC 3.5.4.9). Catalysed by methenyltetrahydrofolate cyclohydrolase: DK427_15535.
(4) 10-Formyltetrahydrofolate <=> Tetrahydrofolate. Tetrahydrofolate + Formate + ATP <=> ADP + Orthophosphate + 10-Formyltetrahydrofolate (R00943, EC 6.3.4.3). Catalysed by formate--tetrahydrofolate ligase: DK427_03365.

[Reaction sequence 29]
(1) beta-D-Glucose 6-phosphate <=> D-Glucono-1,5-lactone 6-phosphate. Reaction R02736 (DK427_03090, zwf), as in step 1 of reaction sequence 5.
(2) D-Glucono-1,5-lactone 6-phosphate <=> 6-Phospho-D-gluconate. Reaction R02035 (pgl), as in step 2 of reaction sequence 5.
(3) 6-Phospho-D-gluconate <=> 2-Dehydro-3-deoxy-6-phospho-D-gluconate. 6-Phospho-D-gluconate <=> 2-Dehydro-3-deoxy-6-phospho-D-gluconate + H2O (R02036, EC 4.2.1.12). Catalysed by phosphogluconate dehydratase: DK427_14450.
(4) 2-Dehydro-3-deoxy-6-phospho-D-gluconate <=> D-Glyceraldehyde 3-phosphate + Pyruvate (R05605, EC 4.1.2.14). Catalysed by 2-dehydro-3-deoxyphosphogluconate aldolase / (4S)-4-hydroxy-2-oxoglutarate aldolase: DK427_14445.

[Reaction sequence 30]
(1) Sulfate <=> Adenylyl sulfate. ATP + Sulfate <=> Diphosphate + Adenylyl sulfate (R00529, EC 2.7.7.4). Catalysed by sulfate adenylyltransferase subunit 1: DK427_15730; sulfate adenylyltransferase subunit 2: DK427_15725.
(2) Adenylyl sulfate <=> 3'-Phosphoadenylyl sulfate. ATP + Adenylyl sulfate <=> ADP + 3'-Phosphoadenylyl sulfate (R00509, EC 2.7.1.25). Catalysed by adenylylsulfate kinase: cysC (DK427_13805).
(3) 3'-Phosphoadenylyl sulfate <=> Sulfite. Thioredoxin + 3'-Phosphoadenylyl sulfate <=> Thioredoxin disulfide + Sulfite + Adenosine 3',5'-bisphosphate (R02021, EC 1.8.4.8). Catalysed by phosphoadenosine phosphosulfate reductase: DK427_15720.
(4) Sulfite <=> Hydrogen sulfide. Hydrogen sulfide + 3 NADP+ + 3 H2O <=> Sulfite + 3 NADPH + 3 H+ (R00858, EC 1.8.1.2). Catalysed by sulfite reductase (NADPH) flavoprotein alpha-component: DK427_15710, DK427_15890; sulfite reductase (NADPH) hemoprotein beta-component: DK427_15705.

[Reaction sequence 31]
(1) Glycine + Lipoylprotein <=> [Protein]-S8-aminomethyldihydrolipoyllysine + CO2 (R03425, EC 1.4.4.2). Catalysed by glycine cleavage system P protein (glycine dehydrogenase): gcvP (DK427_01055).
(2) [Protein]-S8-aminomethyldihydrolipoyllysine + Tetrahydrofolate <=> Dihydrolipoylprotein + 5,10-Methylenetetrahydrofolate + Ammonia (R04125, EC 2.1.2.10). Catalysed by glycine cleavage system T protein (aminomethyltransferase): DK427_01045.
(3) Dihydrolipoylprotein <=> Lipoylprotein. Dihydrolipoylprotein + NAD+ <=> Lipoylprotein + NADH + H+ (R03815, EC 1.8.1.4). Catalysed by dihydrolipoyl dehydrogenase: DK427_01965, lpdA, DK427_12520.
(4) From the substrate of step 2: Glycine + Tetrahydrofolate <=> Ammonia + 5,10-Methylenetetrahydrofolate. Glycine + Tetrahydrofolate + NAD+ <=> 5,10-Methylenetetrahydrofolate + Ammonia + CO2 + NADH + H+ (R01221, EC 1.4.1.27). Catalysed by glycine cleavage system P protein (glycine dehydrogenase): gcvP; dihydrolipoyl dehydrogenase: DK427_01965, lpdA, DK427_12520; glycine cleavage system T protein (aminomethyltransferase): DK427_01045; glycine cleavage system H protein: gcvH (DK427_01050).

[Reaction sequence 32]
(1) Nitrate <=> Nitrite. Nitrite + Acceptor + H2O <=> Nitrate + Reduced acceptor (R00798, EC 1.7.99.-). Catalysed by assimilatory nitrate reductase catalytic subunit: DK427_15895; nitrate reductase (cytochrome): DK427_20385; nitrate reductase (cytochrome), electron transfer subunit: DK427_20390.
(2) Nitrite <=> Ammonia. Ammonia + 2 H2O + 6 Oxidized ferredoxin <=> Nitrite + 6 Reduced ferredoxin + 6 H+ (R00790, EC 1.7.7.1). Catalysed by ferredoxin-nitrite reductase: nirA (DK427_15885). Alternatively: Ammonia + 3 NAD+ + 2 H2O <=> Nitrite + 3 NADH + 3 H+ (R00787, EC 1.7.1.4). Catalysed by nitrite reductase [NAD(P)H] large subunit: DK427_15880. Alternatively: Ammonia + 3 NADP+ + 2 H2O <=> Nitrite + 3 NADPH + 3 H+ (R00789, EC 1.7.1.4). Catalysed by nitrite reductase [NAD(P)H] large subunit: DK427_15880.

[Reaction sequence 33]
(1) 3-Methyl-2-oxobutanoic acid + Acetyl-CoA <=> alpha-Isopropylmalate. alpha-Isopropylmalate + CoA <=> Acetyl-CoA + 3-Methyl-2-oxobutanoic acid + H2O (R01213, EC 2.3.3.13). Catalysed by 2-isopropylmalate synthase: DK427_08090.
(2) alpha-Isopropylmalate => (2R,3S)-3-Isopropylmalate. alpha-Isopropylmalate <=> 2-Isopropylmaleate + H2O (R03968, EC 4.2.1.33). Catalysed by 3-isopropylmalate/(R)-2-methylmalate dehydratase large subunit: leuC (DK427_07490); 3-isopropylmalate/(R)-2-methylmalate dehydratase small subunit: leuD (DK427_13870). Then: (2R,3S)-3-Isopropylmalate <=> 2-Isopropylmaleate + H2O (R04001, EC 4.2.1.33). Catalysed by 3-isopropylmalate/(R)-2-methylmalate dehydratase large subunit: leuC; 3-isopropylmalate/(R)-2-methylmalate dehydratase small subunit: leuD.
(3) (2R,3S)-3-Isopropylmalate <=> 4-Methyl-2-oxopentanoate. (2R,3S)-3-Isopropylmalate + NAD+ <=> (2S)-2-Isopropyl-3-oxosuccinate + NADH + H+ (R04426, EC 1.1.1.85). Catalysed by 3-isopropylmalate dehydrogenase: leuB (DK427_12585). Then: 4-Methyl-2-oxopentanoate + CO2 <=> (2S)-2-Isopropyl-3-oxosuccinate (R01652). Non-enzymatic.

[Reaction sequence 34 (genes listed for only part of it)]
(1) Acetyl-CoA <=> Malonyl-CoA. ATP + Acetyl-CoA + HCO3- <=> ADP + Orthophosphate + Malonyl-CoA (R00742, EC 6.4.1.2). Catalysed by acetyl-CoA carboxylase, biotin carboxylase subunit: accC (DK427_02565); acetyl-CoA carboxylase carboxyl transferase subunit alpha: DK427_11475; acetyl-CoA carboxylase carboxyl transferase subunit beta: DK427_06260; acetyl-CoA carboxylase biotin carboxyl carrier protein: accB (DK427_02570).
(2) Malonyl-CoA <=> Malonyl-[acyl-carrier protein]. Malonyl-CoA + Acyl-carrier protein <=> CoA + Malonyl-[acyl-carrier protein] (R01626, EC 2.3.1.39). Catalysed by [acyl-carrier-protein] S-malonyltransferase: DK427_09425, fabD (DK427_10785).
(3) From the substrate of step 1: Acetyl-CoA <=> Acetyl-[acyl-carrier protein]. Reaction R01624. No gene is listed for this step.
(4) Acetyl-[acyl-carrier protein] + Malonyl-[acyl-carrier protein] <=> Acetoacetyl-[acp]. Reaction R04355 (DK427_07710, fabF, DK427_18345, DK427_18670), as in step 1 of reaction sequence 1.
Alternative to steps 3-4: Acetyl-CoA + Malonyl-[acyl-carrier protein] <=> Acetoacetyl-[acp]. Acetyl-CoA + Malonyl-[acyl-carrier protein] <=> Acetoacetyl-[acp] + CoA + CO2 (R10707, EC 2.3.1.180). Catalysed by 3-oxoacyl-[acyl-carrier-protein] synthase III: DK427_24055.

[Reaction sequence 35]
(1) D-Glucose 1-phosphate <=> dTDP-glucose. dTTP + D-Glucose 1-phosphate <=> Diphosphate + dTDP-glucose (R02328, EC 2.7.7.24). Catalysed by glucose-1-phosphate thymidylyltransferase: rfbA (DK427_10550).
(2) dTDP-glucose <=> dTDP-4-oxo-6-deoxy-D-glucose. dTDP-glucose <=> dTDP-4-oxo-6-deoxy-D-glucose + H2O (R06513, EC 4.2.1.46). Catalysed by dTDP-glucose 4,6-dehydratase: rfbB (DK427_10540).
(3) dTDP-4-oxo-6-deoxy-D-glucose <=> dTDP-4-dehydro-beta-L-rhamnose (R06514, EC 5.1.3.13). Catalysed by dTDP-4-dehydrorhamnose 3,5-epimerase: DK427_00595, rfbC (DK427_10535).
(4) dTDP-4-dehydro-beta-L-rhamnose <=> dTDP-L-rhamnose. dTDP-L-rhamnose + NADP+ <=> dTDP-4-dehydro-beta-L-rhamnose + NADPH + H+ (R02777, EC 1.1.1.133). Catalysed by dTDP-4-dehydrorhamnose reductase: rfbD (DK427_10545), DK427_16660.

[Reaction sequence 36 (genes listed for only part of it)]
(1) D-Glucose 1-phosphate <=> UDP-glucose. UTP + D-Glucose 1-phosphate <=> Diphosphate + UDP-glucose (R00289, EC 2.7.7.9). Catalysed by UTP--glucose-1-phosphate uridylyltransferase: DK427_11960.
(2) UDP-glucose <=> Amylose. UDP-glucose + Amylose <=> UDP + Amylose (R00292, EC 2.4.1.11). Catalysed by glycogen synthase: DK427_16365.
(3) From the substrate of step 1: D-Glucose 1-phosphate <=> ADP-glucose. Reaction R00948. No gene is listed for this step.
(4) ADP-glucose <=> Amylose. ADP-glucose + Amylose <=> ADP + Amylose (R02421, EC 2.4.1.21). Catalysed by starch synthase: DK427_25315.
(5) Amylose <=> Starch (R02110, EC 2.4.1.18). Catalysed by 1,4-alpha-glucan branching enzyme: DK427_25320.

[Reaction sequence 37]
(1) Octanoyl-[acp] <=> [Lipoyl-carrier protein E2]-N6-octanoyl-L-lysine. Octanoyl-[acp] + Lipoyl-carrier protein E2 <=> [Lipoyl-carrier protein E2]-N6-octanoyl-L-lysine + Acyl-carrier protein (R12427, EC 2.3.1.181). Catalysed by lipoyl(octanoyl) transferase: DK427_14220.
(2) [Lipoyl-carrier protein E2]-N6-octanoyl-L-lysine <=> Enzyme N6-(dihydrolipoyl)lysine. [Lipoyl-carrier protein E2]-N6-octanoyl-L-lysine + [Fe-S] cluster scaffold protein carrying a [4Fe-4S]2+ cluster + 2 S-Adenosyl-L-methionine + 2 Reduced [2Fe-2S] ferredoxin + 8 H+ <=> Enzyme N6-(dihydrolipoyl)lysine + [Fe-S] cluster scaffold protein + 2 Hydrogen sulfide + 4 Fe2+ + 2 L-Methionine + 2 5'-Deoxyadenosine + 2 Oxidized [2Fe-2S] ferredoxin (R12423, EC 2.8.1.8). Catalysed by lipoyl synthase: lipA (DK427_12445).
(3) From the substrate of step 1: Octanoyl-[acp] <=> [Glycine cleavage system H]-N6-octanoyl-L-lysine. Octanoyl-[acp] + Glycine cleavage system H <=> [Glycine cleavage system H]-N6-octanoyl-L-lysine + Acyl-carrier protein (R12428, EC 2.3.1.181). Catalysed by lipoyl(octanoyl) transferase: DK427_14220.
(4) [Glycine cleavage system H]-N6-octanoyl-L-lysine <=> Dihydrolipoylprotein. [Glycine cleavage system H]-N6-octanoyl-L-lysine + [Fe-S] cluster scaffold protein carrying a [4Fe-4S]2+ cluster + 2 S-Adenosyl-L-methionine + 2 Reduced [2Fe-2S] ferredoxin + 8 H+ <=> Dihydrolipoylprotein + [Fe-S] cluster scaffold protein + 2 Hydrogen sulfide + 4 Fe2+ + 2 L-Methionine + 2 5'-Deoxyadenosine + 2 Oxidized [2Fe-2S] ferredoxin (R12424, EC 2.8.1.8). Catalysed by lipoyl synthase: lipA.

[Reaction sequence 38]
(1) GMP <=> Guanosine. GMP + H2O <=> Guanosine + Orthophosphate (R01227, EC 3.1.3.5). Catalysed by 5'/3'-nucleotidase: DK427_22705; 5'-nucleotidase / UDP-sugar diphosphatase: DK427_21785.
(2) Guanosine <=> Guanine. Guanosine + Orthophosphate <=> Guanine + alpha-D-Ribose 1-phosphate (R02147, EC 2.4.2.1). Catalysed by purine-nucleoside phosphorylase: DK427_01165; purine-nucleoside/S-methyl-5'-thioadenosine phosphorylase / adenosine deaminase: pgeF.
(3) Guanine <=> Xanthine. Guanine + H2O <=> Xanthine + Ammonia (R01676, EC 3.5.4.3). Catalysed by guanine deaminase: DK427_07155, guaD (DK427_21990).
(4) Xanthine <=> Urate. Reaction R02103 (DK427_00270, DK427_09320, DK427_12000, DK427_23165, DK427_00265, DK427_09315, DK427_12005, DK427_00260, DK427_09310, DK427_12010), as in step 7 of reaction sequence 18.

[Reaction sequence 39]
(1) 3-Phospho-D-glycerate <=> 3-Phosphonooxypyruvate. 3-Phospho-D-glycerate + NAD+ <=> 3-Phosphonooxypyruvate + NADH + H+ (R01513, EC 1.1.1.95). Catalysed by D-3-phosphoglycerate dehydrogenase / 2-oxoglutarate reductase: DK427_13210, DK427_14280, DK427_18315.
(2) 3-Phosphonooxypyruvate <=> O-Phospho-L-serine. O-Phospho-L-serine + 2-Oxoglutarate <=> 3-Phosphonooxypyruvate + L-Glutamate (R04173, EC 2.6.1.52). Catalysed by phosphoserine aminotransferase: DK427_04650, DK427_12670.
(3) O-Phospho-L-serine <=> L-Serine. O-Phospho-L-serine + H2O <=> L-Serine + Orthophosphate (R00582, EC 3.1.3.3). Catalysed by phosphoserine phosphatase: serB (DK427_00210).

[Reaction sequence 40]
(1) L-Glutamate <=> L-Glutamyl 5-phosphate. ATP + L-Glutamate <=> ADP + L-Glutamyl 5-phosphate (R00239, EC 2.7.2.11). Catalysed by glutamate 5-kinase: DK427_23925.
(2) L-Glutamyl 5-phosphate <=> L-Glutamate 5-semialdehyde. L-Glutamate 5-semialdehyde + Orthophosphate + NADP+ <=> L-Glutamyl 5-phosphate + NADPH + H+ (R03313, EC 1.2.1.41). Catalysed by glutamate-5-semialdehyde dehydrogenase: DK427_23930.
(3) L-Glutamate 5-semialdehyde <=> (S)-1-Pyrroline-5-carboxylate. L-Glutamate 5-semialdehyde <=> (S)-1-Pyrroline-5-carboxylate + H2O (R03314). Non-enzymatic.
(4) (S)-1-Pyrroline-5-carboxylate <=> L-Proline. L-Proline + NADP+ <=> (S)-1-Pyrroline-5-carboxylate + NADPH + H+ (R01251, EC 1.5.1.2). Catalysed by pyrroline-5-carboxylate reductase: DK427_03145.

[Reaction sequence 41]
(1) Propanoyl-CoA <=> (S)-Methylmalonyl-CoA. ATP + Propanoyl-CoA + HCO3- <=> ADP + Orthophosphate + (S)-Methylmalonyl-CoA (R01859, EC 6.4.1.3). Catalysed by propionyl-CoA carboxylase alpha subunit: DK427_15340; propionyl-CoA carboxylase beta subunit: DK427_24965.
(2) (S)-Methylmalonyl-CoA <=> (R)-Methylmalonyl-CoA. (R)-Methylmalonyl-CoA <=> (S)-Methylmalonyl-CoA (R02765, EC 5.1.99.1). Catalysed by methylmalonyl-CoA/ethylmalonyl-CoA epimerase: mce (DK427_08650).
(3) (R)-Methylmalonyl-CoA <=> Succinyl-CoA (R00833, EC 5.4.99.2). Catalysed by methylmalonyl-CoA mutase: DK427_02600, DK427_15230.

[Reaction sequence 42]
(1) alpha-D-Glucose <=> alpha-D-Glucose 6-phosphate. ATP + alpha-D-Glucose <=> ADP + alpha-D-Glucose 6-phosphate (R01786, EC 2.7.1.2). Catalysed by glucokinase: DK427_21450.
(2) alpha-D-Glucose 6-phosphate <=> D-Glucose 1-phosphate. D-Glucose 1-phosphate <=> alpha-D-Glucose 6-phosphate (R00959, EC 5.4.2.2). Catalysed by phosphoglucomutase: DK427_02605.
(3) D-Glucose 1-phosphate <=> UDP-glucose. Reaction R00289 (DK427_11960), as in step 1 of reaction sequence 36.

[Reaction sequence 43]
(1) Phosphatidylethanolamine <=> Phosphatidyl-N-methylethanolamine. S-Adenosyl-L-methionine + Phosphatidylethanolamine <=> S-Adenosyl-L-homocysteine + Phosphatidyl-N-methylethanolamine (R02056, EC 2.1.1.17). Catalysed by phosphatidylethanolamine/phosphatidyl-N-methylethanolamine N-methyltransferase: DK427_05695, DK427_15430.
(2) Phosphatidyl-N-methylethanolamine <=> Phosphatidyl-N-dimethylethanolamine. S-Adenosyl-L-methionine + Phosphatidyl-N-methylethanolamine <=> S-Adenosyl-L-homocysteine + Phosphatidyl-N-dimethylethanolamine (R03424, EC 2.1.1.71). Catalysed by phosphatidylethanolamine/phosphatidyl-N-methylethanolamine N-methyltransferase: DK427_05695, DK427_15430.
(3) Phosphatidyl-N-dimethylethanolamine <=> Phosphatidylcholine. S-Adenosyl-L-methionine + Phosphatidyl-N-dimethylethanolamine <=> S-Adenosyl-L-homocysteine + Phosphatidylcholine (R01320, EC 2.1.1.71). Catalysed by phosphatidylethanolamine/phosphatidyl-N-methylethanolamine N-methyltransferase: DK427_05695, DK427_15430.

[Reaction sequence 44]
(1) Phosphatidate <=> CDP-diacylglycerol. CTP + Phosphatidate <=> Diphosphate + CDP-diacylglycerol (R01799, EC 2.7.7.41). Catalysed by phosphatidate cytidylyltransferase: DK427_07520.
(2) CDP-diacylglycerol <=> Phosphatidylserine. CDP-diacylglycerol + L-Serine <=> CMP + Phosphatidylserine (R01800, EC 2.7.8.8). Catalysed by CDP-diacylglycerol---serine O-phosphatidyltransferase: DK427_07620.
(3) Phosphatidylserine <=> Phosphatidylethanolamine. Phosphatidylserine <=> Phosphatidylethanolamine + CO2 (R02055, EC 4.1.1.65). Catalysed by phosphatidylserine decarboxylase: DK427_07625.

[Reaction sequence 45]
(1) Carbamoyl phosphate + L-Ornithine <=> L-Citrulline. Carbamoyl phosphate + L-Ornithine <=> Orthophosphate + L-Citrulline (R01398, EC 2.1.3.3). Catalysed by ornithine carbamoyltransferase: argF (DK427_13240).
(2) L-Citrulline + L-Aspartate <=> N-(L-Arginino)succinate. ATP + L-Citrulline + L-Aspartate <=> AMP + Diphosphate + N-(L-Arginino)succinate (R01954, EC 6.3.4.5). Catalysed by argininosuccinate synthase: DK427_21755.
(3) N-(L-Arginino)succinate <=> L-Arginine + Fumarate. N-(L-Arginino)succinate <=> Fumarate + L-Arginine (R01086, EC 4.3.2.1). Catalysed by argininosuccinate lyase: argH (DK427_08235).

[Reaction sequence 46]
(1) L-Serine <=> O-Acetyl-L-serine. L-Serine + Acetyl-CoA <=> O-Acetyl-L-serine + CoA (R00586, EC 2.3.1.30). Catalysed by serine O-acetyltransferase: cysE (DK427_08910), cysE (DK427_14635).
(2) O-Acetyl-L-serine + Hydrogen sulfide <=> L-Cysteine. O-Acetyl-L-serine + Hydrogen sulfide <=> L-Cysteine + Acetate (R00897, EC 2.5.1.47). Catalysed by cysteine synthase: cysK (DK427_03130), DK427_05905.

[Reaction sequence 47]
(1) L-Arginine <=> L-Ornithine. L-Arginine + H2O <=> L-Ornithine + Urea (R00551, EC 3.5.3.1). Catalysed by arginase: rocF (DK427_22075).
(2) L-Ornithine <=> Putrescine. L-Ornithine <=> Putrescine + CO2 (R00670, EC 4.1.1.17). Catalysed by ornithine decarboxylase: DK427_02615, DK427_06790.

[Reaction sequence 48]
(1) L-Glutamate <=> gamma-L-Glutamyl-L-cysteine. ATP + L-Glutamate + L-Cysteine <=> ADP + Orthophosphate + gamma-L-Glutamyl-L-cysteine (R00894, EC 6.3.2.2). Catalysed by glutamate---cysteine ligase: DK427_07215; glutamate---cysteine ligase / carboxylate-amine ligase: DK427_07400.
(2) gamma-L-Glutamyl-L-cysteine <=> Glutathione. ATP + gamma-L-Glutamyl-L-cysteine + Glycine <=> ADP + Orthophosphate + Glutathione (R00497, EC 6.3.2.3). Catalysed by glutathione synthase: DK427_01260.

[Reaction sequence 49]
(1) (S)-Malate <=> Pyruvate + CO2. (S)-Malate + NADP+ <=> Pyruvate + CO2 + NADPH + H+ (R00216, EC 1.1.1.40). Catalysed by malate dehydrogenase (oxaloacetate-decarboxylating)(NADP+): DK427_20520.
(2) Pyruvate <=> Phosphoenolpyruvate. ATP + Pyruvate + Orthophosphate <=> AMP + Phosphoenolpyruvate + Diphosphate (R00206, EC 2.7.9.1). Catalysed by pyruvate, orthophosphate dikinase: DK427_11800.

[Reaction sequence 50]
(1) L-Proline <=> (S)-1-Pyrroline-5-carboxylate. L-Proline + Quinone <=> (S)-1-Pyrroline-5-carboxylate + Hydroquinone (R01253, EC 1.5.5.2). Catalysed by RHH-type transcriptional regulator, proline utilization regulon repressor / proline dehydrogenase / delta 1-pyrroline-5-carboxylate dehydrogenase: putA (DK427_00705).
(2) (S)-1-Pyrroline-5-carboxylate <=> L-Glutamate 5-semialdehyde. L-Glutamate 5-semialdehyde <=> (S)-1-Pyrroline-5-carboxylate + H2O (R03314). Non-enzymatic.
(3) L-Glutamate 5-semialdehyde <=> L-Glutamate. L-Glutamate 5-semialdehyde + NADP+ + H2O <=> L-Glutamate + NADPH + H+ (R13148, EC 1.2.1.88). Catalysed by RHH-type transcriptional regulator, proline utilization regulon repressor / proline dehydrogenase / delta 1-pyrroline-5-carboxylate dehydrogenase: putA.

[Reaction sequence 51]
(1) UDP-glucose <=> UDP-glucuronate. UDP-glucose + H2O + 2 NAD+ <=> UDP-glucuronate + 2 NADH + 2 H+ (R00286, EC 1.1.1.22). Catalysed by UDPglucose 6-dehydrogenase: DK427_24020, DK427_25690.
(2) UDP-glucuronate <=> UDP-D-galacturonate (R01385, EC 5.1.3.6). Catalysed by UDP-glucuronate 4-epimerase: DK427_21005.

[Reaction sequence 52]
(1) UDP-glucose <=> UDP-alpha-D-galactose (R00291, EC 5.1.3.2). Catalysed by UDP-glucose 4-epimerase: DK427_00590, galE (DK427_11955), DK427_22775.
(2) UDP-alpha-D-galactose <=> UDP-alpha-D-galactofuranose (R00505, EC 5.4.99.9). Catalysed by UDP-galactopyranose mutase: glf (DK427_16650).

[Reaction sequence 53 (genes listed for only part of it)]
(1) Acetyl-CoA <=> Acetoacetyl-CoA. Reaction R00238 (DK427_02330, DK427_05735, DK427_11265, DK427_13055), as in step 28 of reaction sequence 2.
(2) Acetoacetyl-CoA <=> (R)-3-Hydroxybutanoyl-CoA. (R)-3-Hydroxybutanoyl-CoA + NADP+ <=> Acetoacetyl-CoA + NADPH + H+ (R01977, EC 1.1.1.36). Catalysed by acetoacetyl-CoA reductase: DK427_05730.
(3) (R)-3-Hydroxybutanoyl-CoA <=> Crotonoyl-CoA. (R)-3-Hydroxybutanoyl-CoA <=> Crotonoyl-CoA + H2O (R03027, EC 4.2.1.55). Catalysed by 3-hydroxybutyryl-CoA dehydratase: DK427_17370.
(4) Crotonoyl-CoA <=> (2S)-Ethylmalonyl-CoA. (2S)-Ethylmalonyl-CoA + NADP+ <=> Crotonoyl-CoA + CO2 + NADPH + H+ (R09291, EC 1.3.1.85). Catalysed by crotonyl-CoA carboxylase/reductase: ccrA (DK427_18535).
(5) (2S)-Ethylmalonyl-CoA <=> (2R)-Ethylmalonyl-CoA (R09979, EC 5.1.99.1). Catalysed by methylmalonyl-CoA/ethylmalonyl-CoA epimerase: mce.
(6) (2R)-Ethylmalonyl-CoA <=> (2S)-Methylsuccinyl-CoA (R09292, EC 5.4.99.63). Catalysed by ethylmalonyl-CoA mutase: DK427_18530.
(7) (2S)-Methylsuccinyl-CoA <=> 2-Methylfumaryl-CoA. (2S)-Methylsuccinyl-CoA + Electron-transferring flavoprotein <=> 2-Methylfumaryl-CoA + Reduced electron-transferring flavoprotein (R09293, EC 1.3.8.12). Catalysed by (2S)-methylsuccinyl-CoA dehydrogenase: DK427_01745.
(8) 2-Methylfumaryl-CoA <=> L-erythro-3-Methylmalyl-CoA. L-erythro-3-Methylmalyl-CoA <=> 2-Methylfumaryl-CoA + H2O (R05076, EC 4.2.1.148). Catalysed by 2-methylfumaryl-CoA hydratase: DK427_20415.
(9) L-erythro-3-Methylmalyl-CoA <=> Propanoyl-CoA + Glyoxylate. Propanoyl-CoA + Glyoxylate <=> L-erythro-3-Methylmalyl-CoA (R00934, EC 4.1.3.24). Catalysed by malyl-CoA/(S)-citramalyl-CoA lyase: DK427_15555, DK427_17480.
(10) Glyoxylate <=> L-Malyl-CoA. Reaction R00473 (DK427_15555, DK427_17480), as in step 9 of reaction sequence 10.
(11) L-Malyl-CoA <=> (S)-Malate. Reaction R10612. No gene is listed for this step.
(12) From the product of step 9: Propanoyl-CoA <=> (S)-Methylmalonyl-CoA. Reaction R01859 (DK427_15340, DK427_24965), as in step 1 of reaction sequence 41.
(13) (S)-Methylmalonyl-CoA <=> (R)-Methylmalonyl-CoA. Reaction R02765 (mce), as in step 2 of reaction sequence 41.
(14) (R)-Methylmalonyl-CoA <=> Succinyl-CoA. Reaction R00833 (DK427_02600, DK427_15230), as in step 3 of reaction sequence 41.

[Reaction sequence 54 (genes listed for only part of it)]
(1) Acetyl-CoA <=> Malonyl-CoA. Reaction R00742 (accC, DK427_11475, DK427_06260, accB), as in step 1 of reaction sequence 34.
(2) Malonyl-CoA <=> 3-Oxopropanoate. Reaction R00740. No gene is listed for this step.
(3) 3-Oxopropanoate <=> 3-Hydroxypropanoate. Reaction R09289. No gene is listed for this step.
(4) 3-Hydroxypropanoate <=> 3-Hydroxypropionyl-CoA. Reaction R09286. No gene is listed for this step.
(5) 3-Hydroxypropionyl-CoA <=> Propenoyl-CoA. 3-Hydroxypropionyl-CoA <=> Propenoyl-CoA + H2O (R03045, EC 4.2.1.17). Catalysed by enoyl-CoA hydratase: DK427_00840; 3-hydroxyacyl-CoA dehydrogenase / enoyl-CoA hydratase / 3-hydroxybutyryl-CoA epimerase: DK427_11280.
(6) Propenoyl-CoA <=> Propanoyl-CoA. Propanoyl-CoA + NADP+ <=> Propenoyl-CoA + NADPH + H+ (R00919, EC 1.3.1.-). Catalysed by acrylyl-CoA reductase (NADPH): DK427_10630.
(7) Propanoyl-CoA <=> (S)-Methylmalonyl-CoA. Reaction R01859 (DK427_15340, DK427_24965), as in step 1 of reaction sequence 41.
(8) (S)-Methylmalonyl-CoA <=> (R)-Methylmalonyl-CoA. Reaction R02765 (mce), as in step 2 of reaction sequence 41.
(9) (R)-Methylmalonyl-CoA <=> Succinyl-CoA. Reaction R00833 (DK427_02600, DK427_15230), as in step 3 of reaction sequence 41.
(10) Succinyl-CoA <=> Succinate. Reaction R00406. No gene is listed for this step.
(11) Succinate <=> Fumarate. Reaction R02164 (DK427_15275, DK427_15280, sdhC, sdhD, DK427_21085, DK427_21055, DK427_21060, DK427_21070), as in step 8 of reaction sequence 3.
(12) Fumarate <=> (S)-Malate. Reaction R01082 (DK427_21075, fumC), as in step 9 of reaction sequence 3.
(13) (S)-Malate <=> L-Malyl-CoA. Reaction R00406. No gene is listed for this step.
(14) L-Malyl-CoA <=> Acetyl-CoA + Glyoxylate. Reaction R00473 (DK427_15555, DK427_17480), as in step 9 of reaction sequence 10.
(15) From the product of step 6: Propanoyl-CoA <=> L-erythro-3-Methylmalyl-CoA. Reaction R00934 (DK427_15555, DK427_17480), as in step 9 of reaction sequence 53.
(16) L-erythro-3-Methylmalyl-CoA <=> 2-Methylfumaryl-CoA. Reaction R05076 (DK427_20415), as in step 8 of reaction sequence 53.
(17) 2-Methylfumaryl-CoA <=> 3-Methylfumaryl-CoA. Reaction R09283. No gene is listed for this step.
(18) 3-Methylfumaryl-CoA <=> (3S)-Citramalyl-CoA. 3-Methylfumaryl-CoA + H2O <=> (3S)-Citramalyl-CoA (R09282, EC 4.2.1.153). Catalysed by 3-methylfumaryl-CoA hydratase: DK427_09375.
(19) (3S)-Citramalyl-CoA <=> Acetyl-CoA + Pyruvate (R00237, EC 4.1.3.25). Catalysed by malyl-CoA/(S)-citramalyl-CoA lyase: DK427_15555, DK427_17480.

[Reaction sequence 55 (genes listed for only part of it)]
(1) CO2 + D-Ribulose 1,5-bisphosphate <=> 3-Phospho-D-glycerate. Reaction R00024. No gene is listed for this step.
(2) 3-Phospho-D-glycerate <=> 3-Phospho-D-glyceroyl phosphate. Reaction R01512 (pgk), as in step 4 of reaction sequence 12.
(3) 3-Phospho-D-glyceroyl phosphate <=> D-Glyceraldehyde 3-phosphate. Reaction R01061 (gap), as in step 5 of reaction sequence 12.
(4) D-Glyceraldehyde 3-phosphate <=> Glycerone phosphate. Reaction R01015 (DK427_04005), as in step 6 of reaction sequence 12.
(5) D-Glyceraldehyde 3-phosphate + Glycerone phosphate <=> D-Fructose 1,6-bisphosphate. Reaction R01068 (DK427_01315), as in step 7 of reaction sequence 12.
(6) D-Fructose 1,6-bisphosphate <=> D-Fructose 6-phosphate. Reaction R00762 (DK427_03425, glpX), as in step 8 of reaction sequence 12.
(7) D-Fructose 6-phosphate + D-Glyceraldehyde 3-phosphate <=> D-Erythrose 4-phosphate + D-Xylulose 5-phosphate. Reaction R01067 (tkt), as in step 8 of reaction sequence 5.
(8) D-Erythrose 4-phosphate + Glycerone phosphate <=> Sedoheptulose 1,7-bisphosphate. Sedoheptulose 1,7-bisphosphate <=> Glycerone phosphate + D-Erythrose 4-phosphate (R01829, EC 4.1.2.13). Catalysed by fructose-bisphosphate aldolase, class II: DK427_01315.
(9) From the product of step 7: D-Erythrose 4-phosphate + D-Fructose 6-phosphate <=> Sedoheptulose 7-phosphate + D-Glyceraldehyde 3-phosphate. Reaction R08575 (tal), as in step 7 of reaction sequence 5.
(10) From the product of step 8: Sedoheptulose 1,7-bisphosphate <=> Sedoheptulose 7-phosphate. Sedoheptulose 1,7-bisphosphate + H2O <=> Sedoheptulose 7-phosphate + Orthophosphate (R01845, EC 3.1.3.11, 3.1.3.37). Catalysed by fructose-1,6-bisphosphatase II / sedoheptulose-1,7-bisphosphatase: glpX.
(11) Sedoheptulose 7-phosphate + D-Glyceraldehyde 3-phosphate <=> D-Ribose 5-phosphate + D-Xylulose 5-phosphate. Reaction R01641 (tkt), as in step 6 of reaction sequence 5.
(12) D-Ribose 5-phosphate <=> D-Ribulose 5-phosphate. Reaction R01056 (DK427_10730), as in step 5 of reaction sequence 5.
(13) From the product of step 11: D-Xylulose 5-phosphate <=> D-Ribulose 5-phosphate. Reaction R01529 (DK427_03415), as in step 4 of reaction sequence 5.
(14) D-Ribulose 5-phosphate <=> D-Ribulose 1,5-bisphosphate. ATP + D-Ribulose 5-phosphate <=> ADP + D-Ribulose 1,5-bisphosphate (R01523, EC 2.7.1.19). Catalysed by phosphoribulokinase: DK427_03420.

[Reaction sequence 56]
(1) Uroporphyrinogen III <=> Precorrin 2. 2 S-Adenosyl-L-methionine + Uroporphyrinogen III <=> 2 S-Adenosyl-L-homocysteine + Precorrin 2 (R03194, EC 2.1.1.107). Catalysed by uroporphyrin-III C-methyltransferase / precorrin-2 dehydrogenase / sirohydrochlorin ferrochelatase: cobA (DK427_15900).
(2) Precorrin 2 <=> Precorrin 3A. S-Adenosyl-L-methionine + Precorrin 2 <=> S-Adenosyl-L-homocysteine + Precorrin 3A + H+ (R03948, EC 2.1.1.130). Catalysed by precorrin-2/cobalt-factor-2 C20-methyltransferase: DK427_20900.
(3) Precorrin 3A <=> Precorrin 3B. Precorrin 3A + Oxygen + NADH + H+ <=> Precorrin 3B + NAD+ + H2O (R05217, EC 1.14.13.83). Catalysed by precorrin-3B synthase: cobG (DK427_20890).
(4) Precorrin 3B <=> Precorrin 4. S-Adenosyl-L-methionine + Precorrin 3B <=> S-Adenosyl-L-homocysteine + Precorrin 4 (R05180, EC 2.1.1.131). Catalysed by precorrin-3B C17-methyltransferase / cobalt-factor III methyltransferase: cobJ (DK427_20905).
(5) Precorrin 4 <=> Precorrin 5. S-Adenosyl-L-methionine + Precorrin 4 <=> S-Adenosyl-L-homocysteine + Precorrin 5 (R05181, EC 2.1.1.133). Catalysed by precorrin-4/cobalt-precorrin-4 C11-methyltransferase: cobM (DK427_20930).
(6) Precorrin 5 <=> Precorrin 6X. Precorrin 6X + Acetate + S-Adenosyl-L-homocysteine <=> Precorrin 5 + S-Adenosyl-L-methionine + H2O (R05219, EC 2.1.1.152). Catalysed by precorrin-6A synthase: DK427_17680.
(7) Precorrin 6X <=> Precorrin 6Y. Precorrin 6Y + NADP+ <=> Precorrin 6X + NADPH + H+ (R05150, EC 1.3.1.54). Catalysed by precorrin-6A/cobalt-precorrin-6A reductase: DK427_20915.
(8) Precorrin 6Y <=> Precorrin 8X. 2 S-Adenosyl-L-methionine + Precorrin 6Y <=> 2 S-Adenosyl-L-homocysteine + Precorrin 8X + CO2 (R05149, EC 2.1.1.132). Catalysed by precorrin-6B C5,15-methyltransferase / cobalt-precorrin-6B C5,C15-methyltransferase: DK427_20920.
(9) Precorrin 8X <=> Hydrogenobyrinate (R05177, EC 5.4.99.61). Catalysed by precorrin-8X/cobalt-precorrin-8 methylmutase: DK427_20895.
(10) Hydrogenobyrinate <=> Hydrogenobyrinate a,c diamide. Hydrogenobyrinate + 2 L-Glutamine + 2 ATP + 2 H2O <=> Hydrogenobyrinate a,c diamide + 2 Orthophosphate + 2 L-Glutamate + 2 ADP (R05224, EC 6.3.5.9). Catalysed by cobyrinic acid a,c-diamide synthase: DK427_20935.
(11) Hydrogenobyrinate a,c diamide <=> Cob(II)yrinate a,c diamide. Hydrogenobyrinate a,c diamide + Cobalt ion + ATP + H2O <=> Cob(II)yrinate a,c diamide + Orthophosphate + ADP + H+ (R05227, EC 6.6.1.2). Catalysed by cobaltochelatase CobN: DK427_20885; cobaltochelatase CobS: cobS (DK427_06600); cobaltochelatase CobT: cobT (DK427_06610).

[Reaction sequence 57 (genes listed for only part of it)]
(1) Uroporphyrinogen III <=> Precorrin 2. Reaction R03194 (cobA), as in step 1 of reaction sequence 56.
(2) Precorrin 2 <=> Sirohydrochlorin. Precorrin 2 + NAD+ <=> Sirohydrochlorin + NADH + H+ (R03947, EC 1.3.1.76). Catalysed by uroporphyrin-III C-methyltransferase / precorrin-2 dehydrogenase / sirohydrochlorin ferrochelatase: cobA.
(3) Sirohydrochlorin <=> Cobalt-sirohydrochlorin. Reaction R05807. No gene is listed for this step.
(4) Cobalt-sirohydrochlorin <=> Cobalt-factor III. Cobalt-sirohydrochlorin + S-Adenosyl-L-methionine <=> Cobalt-factor III + S-Adenosyl-L-homocysteine (R05808, EC 2.1.1.151). Catalysed by precorrin-2/cobalt-factor-2 C20-methyltransferase: DK427_20900.
(5) Cobalt-factor III <=> Cobalt-precorrin 4. S-Adenosyl-L-methionine + Cobalt-factor III + Reduced acceptor <=> S-Adenosyl-L-homocysteine + Cobalt-precorrin 4 + Acceptor (R11580, EC 2.1.1.272). Catalysed by precorrin-3B C17-methyltransferase / cobalt-factor III methyltransferase: cobJ.
(6) Cobalt-precorrin 4 <=> Cobalt-precorrin 5A. Cobalt-precorrin 4 + S-Adenosyl-L-methionine <=> Cobalt-precorrin 5A + S-Adenosyl-L-homocysteine (R05810, EC 2.1.1.271). Catalysed by precorrin-4/cobalt-precorrin-4 C11-methyltransferase: cobM.
(7) Cobalt-precorrin 5A <=> Cobalt-precorrin 5B. Cobalt-precorrin 5A + H2O <=> Cobalt-precorrin 5B + Acetaldehyde (R07772, EC 3.7.1.12). Catalysed by cobalt-precorrin 5A hydrolase: DK427_20925.
(8) Cobalt-precorrin 5B <=> Cobalt-precorrin 6. Reaction R07773. No gene is listed for this step.
(9) Cobalt-precorrin 6 <=> Cobalt-dihydro-precorrin 6. Cobalt-precorrin 6 + NADH + H+ <=> Cobalt-dihydro-precorrin 6 + NAD+ (R05812, EC 1.3.1.106). Catalysed by precorrin-6A/cobalt-precorrin-6A reductase: DK427_20915.
(10) Cobalt-dihydro-precorrin 6 <=> Cobalt-precorrin 7. Cobalt-dihydro-precorrin 6 + S-Adenosyl-L-methionine <=> Cobalt-precorrin 7 + S-Adenosyl-L-homocysteine + CO2 (R07774, EC 2.1.1.196). Catalysed by precorrin-6B C5,15-methyltransferase / cobalt-precorrin-6B C5,C15-methyltransferase: DK427_20920.
(11) Cobalt-precorrin 7 <=> Cobalt-precorrin 8. Cobalt-precorrin 7 + S-Adenosyl-L-methionine <=> Cobalt-precorrin 8 + S-Adenosyl-L-homocysteine (R07775, EC 2.1.1.289). Catalysed by precorrin-6B C5,15-methyltransferase / cobalt-precorrin-6B C5,C15-methyltransferase: DK427_20920.
(12) Cobalt-precorrin 8 <=> Cobyrinate (R05814, EC 5.4.99.60). Catalysed by precorrin-8X/cobalt-precorrin-8 methylmutase: DK427_20895.

The pathway described above: Metabolic pathways - Methylobacterium radiodurans
KEGG pathway meti01100
